YT_bin_39_pep (JianfengLiu1/Biohydrogen_GEMs_iMeta): Pyruvate metabolism
Organism: an organism or community that the file does not name
9 reactions and 13 genes.
The model file names no subsystems; reactions are grouped by the subsystem or pathway that their identifiers have in BiGG, VMH, KEGG or MetaCyc, so a group may be only a fragment of its pathway.

1. AADb
   Acetate + ATP <=> Acetyl-adenylate + Diphosphate  (cytosol)
   Genes: YT_bin_39_GM001294

2. AADa
   Acetyl-adenylate + CoA <=> Acetyl-CoA + AMP  (cytosol)
   Genes: YT_bin_39_GM001294

3. Phosphotransacetylase, EC 2.3.1.8
   Acetyl-CoA + Phosphate <=> Acetyl phosphate + CoA  (cytosol)
   Genes: YT_bin_39_GM000330 or YT_bin_39_GM001062

4. Acetate kinase, EC 2.7.2.1, 2.7.2.15
   Acetate + ATP <=> Acetyl phosphate + ADP  (cytosol)
   Genes: YT_bin_39_GM000846

5. 2-alpha-Hydroxyethylthiamine diphosphate lipoamide
   Hydroxy ethyl Thiamin diphosphate + Lipoamide <=> S-Acetyldihydrolipoamide + Thiamine diphosphate  (cytosol)
   Genes: YT_bin_39_GM000562 or YT_bin_39_GM001609

6. Acetyl-CoA synthetase, EC 6.2.1.1
   Acetate + ATP + CoA => Acetyl-CoA + AMP + Diphosphate  (cytosol)
   Genes: YT_bin_39_GM001275 or YT_bin_39_GM001294

7. Aldose reductase (acetol)
   Acetol cytosol + H+ + NADPH => (S)-Propane-1,2-diol + NADP+  (cytosol)

8. D-lactate dehydrogenase, EC 1.1.1.28
   D-Lactate + NAD+ <=> H+ + NADH + Pyruvate  (cytosol)
   Genes: YT_bin_39_GM002160

9. Sodium transport out via ABC system, EC 3.6.3.15, 3.6.3.7
   ATP [cytosol] + H2O [cytosol] + Sodium [cytosol] => ADP [cytosol] + H+ [cytosol] + Sodium [extracellular space] + Phosphate [cytosol]
   Genes: YT_bin_39_GM001415 or (YT_bin_39_GM001466 and YT_bin_39_GM001470 and YT_bin_39_GM001471 and YT_bin_39_GM001472)